One subsystem of AGORA2 Enterococcus faecium UC7251, a genome-scale metabolic model of Enterococcus faecium UC7251, version 2.01: 6 reactions and 13 genes.

- alpha-L-Fucoside + H2O <=> L-fucose + alcohol in the cytosol. alpha-L-fucoside fucohydrolase, encoded by WP_002338657.1 or L234_RS07190 or WP_002297693.1 or WP_002325387.1 or L234_RS07215.
- CMP-N-acetyl-beta-neuraminate(2-) + alpha-N-acetylneuraminosyl-(2->3)-beta-D-galactosyl-(1->4)-beta-D-glucosylceramide(1-) <=> CMP + GD3 + H+ in the cytosol. CMP-N-acetylneuraminate:alpha-N-acetylneuraminyl-2,3-beta-D-galactoside alpha-2,8-N-acetylneuraminyltransferase, encoded by L234_RS02065.
- alpha-N-Acetylneuraminyl-2,3-beta-D-galactosyl-R + CMP-N-acetyl-beta-neuraminate(2-) <=> alpha-N-Acetylneuraminyl-2,8-alpha-N-acetylneuraminyl-2,3-beta-D- galactosyl-R + CMP + H+ in the cytosol. CMP-N-acetylneuraminate:alpha-N-acetylneuraminyl-2,3-beta-D-galactoside alpha-2,8-N-acetylneuraminyltransferase, encoded by L234_RS02065.
- N-acetylneuraminate + GT1b <=> GQ1 + H2O in the cytosol. Acylneuraminyl hydrolase, encoded by L234_RS06160 or WP_002319493.1 or L234_RS05610 or L234_RS10090 or L234_RS02535 or L234_RS04210.
- N-acetylneuraminate + D-galactosyl-N-acylsphingosine + H+ <=> N-Acetylneuraminyl-Galactosylceramide + H2O in the cytosol. Acylneuraminyl hydrolase, encoded by L234_RS06160 or WP_002319493.1 or L234_RS10090 or L234_RS04210 or L234_RS02535 or L234_RS05610.
- D-Fuconate <=> 2-Dehydro-3-deoxy-D-fuconate + H2O in the cytosol. D-Fuconate hydro-lyase, encoded by E6A31_RS00875.

Genes: WP_002338657.1, L234_RS07190, WP_002297693.1, WP_002325387.1, L234_RS07215, L234_RS02065, L234_RS06160, WP_002319493.1, L234_RS05610, L234_RS10090, L234_RS02535, L234_RS04210, E6A31_RS00875

Subsystem: N-glycan degradation